Riboflavin metabolism in an organism or community that the file does not name
Subsystem of SRR9220303.asm1 (Gibbons-Lab/2021_microbiome_course_data), a genome-scale metabolic model of an organism or community that the file does not name. It holds 3 reactions and 2 genes.
The model file names no subsystems; reactions are grouped by the subsystem or pathway that their identifiers have in BiGG, VMH, KEGG or MetaCyc, so a group may be only a fragment of its pathway.

1. Acid phosphatase (FMN) (ACP1_FMN), EC 3.1.3.102, 3.1.3.2
   FMN C17H19N4O9P + H2O -> Phosphate + Riboflavin C17H20N4O6  (cytosol)
   Genes: k141_22_142

2. GTP cyclohydrolase II (GTPCII)
   GTP + 3 H2O -> 2 5 Diamino 6 hydroxy 4 5 phosphoribosylamino pyrimidine + Formate + 2 H+ + Diphosphate  (cytosol)

3. Diaminohydroxyphosphoribosylaminopyrimidine deaminase (DHPPDA)
   2 5 Diamino 6 hydroxy 4 5 phosphoribosylamino pyrimidine + H2O + H+ -> 5-Amino-6-(5'-phosphoribosylamino)uracil + Ammonium  (cytosol)
   Genes: k141_23_18

Genes: k141_22_142, k141_23_18